One subsystem of Path2Models BMID000000141491, a genome-scale metabolic model of Herminiimonas arsenicoxydans: 35 reactions and 45 genes.
The model assigns no subsystems; reactions are grouped by the KEGG pathway of their KEGG reaction, so a group may be only a fragment of its pathway. Arrows are two-way because the pipeline did not curate directions.

1. ATP:L-aspartate 4-phosphotransferase, EC 2.7.2.4
   ATP + L-aspartate(1-) <=> 4-phosphonato-L-aspartic acid(2-) + ADP  (intracellular)
   Genes: HEAR1290 or MetaCyc_GJCA_1244_MONOMER or MetaCyc_GJCA_2549_MONOMER

2. L-Aspartate-4-semialdehyde:NADP+ oxidoreductase (phosphorylating), EC 1.2.1.11
   H(+) + 4-phosphonato-L-aspartic acid(2-) + NADPH <=> L-aspartate 4-semialdehyde + NADP(+) + phosphate  (intracellular)
   Genes: HEAR1218 or MetaCyc_GJCA_1175_MONOMER

3. L-Homoserine:NAD+ oxidoreductase, EC 1.1.1.3
   H(+) + NADH(2-) + L-aspartate 4-semialdehyde <=> L-homoserine zwitterion + NAD(+)  (intracellular)
   Genes: HEAR2150

4. L-homoserine:NADP+ oxidoreductase, EC 1.1.1.3
   H(+) + L-aspartate 4-semialdehyde + NADPH <=> L-homoserine zwitterion + NADP(+)  (intracellular)
   Genes: HEAR2150 or MetaCyc_GJCA_2069_MONOMER

5. Acetyl-CoA:L-homoserine O-acetyltransferase, EC 2.3.1.31
   CoA + O-acetyl-L-homoserine zwitterion <=> acetyl-CoA(4-) + L-homoserine zwitterion  (intracellular)
   Genes: HEAR0152 or MetaCyc_GJCA_148_MONOMER

6. acetyl-CoA:L-serine O-acetyltransferase, EC 2.3.1.30
   CoA + O-acetyl-L-serine zwitterion <=> acetyl-CoA(4-) + L-serine  (intracellular)
   Genes: HEAR0722 or HEAR1279 or MetaCyc_GJCA_690_MONOMER or MetaCyc_GJCA_1234_MONOMER

7. (R)-2-hydroxyacid:NADP+ oxidoreductase, EC 1.1.1.-, 1.1.1.272, 1.1.1.338
   H(+) + 3-sulfonatopyruvate(2-) + NADPH <=> NADP(+) + (R)-3-sulfolactate  (intracellular)
   Genes: HEAR3341

8. (R)-2-hydroxyacid:NAD+ oxidoreductase, EC 1.1.1.272, 1.1.1.310
   H(+) + NADH(2-) + 3-sulfonatopyruvate(2-) <=> NAD(+) + (S)-3-sulfolactate  (intracellular)
   Genes: HEAR3340

9. Methylthioadenosine methylthioribohydrolase, EC 3.2.2.16, 3.2.2.9
   adenine + 5-S-methyl-5-thio-alpha-D-ribofuranose <=> 5'-S-methyl-5'-thioadenosine + H2O  (intracellular)
   Genes: HEAR3422

10. S-adenosylmethioninamine:putrescine 3-aminopropyltransferase, EC 2.5.1.16
   H(+) + spermidine(3+) + 5'-S-methyl-5'-thioadenosine <=> putrescine + S-adenosylmethioninaminium  (intracellular)
   Genes: HEAR0760 or HEAR2543 or MetaCyc_GJCA_728_MONOMER or MetaCyc_GJCA_2447_MONOMER

11. S-adenosylmethioninamine:spermidine 3-aminopropyltransferase, EC 2.5.1.16, 2.5.1.22
   H(+) + 5'-S-methyl-5'-thioadenosine + spermine(4+) <=> spermidine(3+) + S-adenosylmethioninaminium  (intracellular)
   Genes: HEAR0760 or HEAR2543 or MetaCyc_GJCA_2447_MONOMER

12. S-adenosyl-L-methionine carboxy-lyase [(5-deoxy-5-adenosyl)(3-aminopropyl)methylsulfonium-forming], EC 4.1.1.50
   H(+) + S-adenosyl-L-methionine <=> CO(2) + S-adenosylmethioninaminium  (intracellular)

13. L-cystathionine L-homocysteine-lyase (deaminating; pyruvate-forming), EC 4.4.1.8
   H2O + L-cystathionine dizwitterion <=> homocysteine zwitterion + NH4(+) + pyruvate  (intracellular)
   Genes: HEAR1919 or MetaCyc_GJCA_1850_MONOMER

14. 5-Methyltetrahydrofolate:L-homocysteine S-methyltransferase, EC 2.1.1.13, 2.1.1.14
   L-methionine zwitterion + (6S)-5,6,7,8-tetrahydrofolate <=> homocysteine zwitterion + 5-methyltetrahydrofolate(2-)  (intracellular)
   Genes: HEAR0124 or HEAR2136 or MetaCyc_GJCA_121_MONOMER

15. 5-Methyltetrahydropteroyltri-L-glutamate:L-homocysteine S-methyltransferase, EC 2.1.1.14
   homocysteine zwitterion + 5-methyltetrahydropteroyltri-L-glutamate(4-) <=> tetrahydropteroyltri-L-glutamate(4-) + L-methionine zwitterion  (intracellular)
   Genes: HEAR2136 or HEAR0124 or MetaCyc_GJCA_2055_MONOMER

16. R07396, EC 2.6.1.2, 2.6.1.42, 2.6.1.5, 2.6.1.57, 2.6.1.6, 2.6.1.73
   4-methylthio-2-oxobutanoate + L-glutamate <=> 2-oxoglutarate + L-methionine zwitterion  (intracellular)
   Genes: HEAR2244

17. L-cysteate:2-oxoglutarate aminotransferase, EC 2.6.1.1
   2-oxoglutarate + L-cysteate(1-) <=> 3-sulfonatopyruvate(2-) + L-glutamate  (intracellular)
   Genes: MetaCyc_GJCA_996_MONOMER or MetaCyc_GJCA_1279_MONOMER or MetaCyc_GJCA_2718_MONOMER

18. ATP:L-methionine S-adenosyltransferase, EC 2.5.1.6
   H2O + ATP + L-methionine zwitterion <=> diphosphate(3-) + S-adenosyl-L-methionine + phosphate  (intracellular)
   Genes: HEAR2952 or MetaCyc_GJCA_2845_MONOMER

19. S-Adenosyl-L-methionine:DNA (cytosine-5-)-methyltransferase, EC 2.1.1.37
   H(+) + a DNA 5-methylcytosine + S-adenosyl-L-homocysteine <=> DNA-Cytosines + S-adenosyl-L-methionine  (intracellular)
   Genes: HEAR1841 or MetaCyc_GJCA_1777_MONOMER

20. S-Adenosyl-L-methionine:L-homocysteine S-methyltransferase, EC 2.1.1.-, 2.1.1.10
   H(+) + S-adenosyl-L-homocysteine + L-methionine zwitterion <=> homocysteine zwitterion + S-adenosyl-L-methionine  (intracellular)
   Genes: HEAR0124 or HEAR2136

21. S-Adenosyl-L-homocysteine hydrolase, EC 3.3.1.1
   S-adenosyl-L-homocysteine + H2O <=> homocysteine zwitterion + adenosine  (intracellular)
   Genes: HEAR2950 or MetaCyc_GJCA_2843_MONOMER

22. O-acetyl-L-homoserine:hydrogen sulfide S-(3-amino-3-carboxypropyl)transferase, EC 2.5.1.49, 4.2.99.10, 4.2.99.8
   O-acetyl-L-homoserine zwitterion + hydrogen sulfide <=> homocysteine zwitterion + acetate  (intracellular)
   Genes: HEAR1230 or HEAR1790 or MetaCyc_GJCA_1726_MONOMER

23. O3-acetyl-L-serine:hydrogen-sulfide 2-amino-2-carboxyethyltransferase, EC 2.5.1.47, 2.5.1.49, 2.5.1.65, 4.2.99.8
   acetate + L-cysteine zwitterion <=> O-acetyl-L-serine zwitterion + hydrogen sulfide  (intracellular)
   Genes: HEAR2568 or MetaCyc_GJCA_2471_MONOMER

24. O3-Acetyl-L-serine acetate-lyase (adding hydrogen sulfide), EC 2.5.1.47, 2.5.1.48
   H(+) + S-sulfo-L-cysteine + acetate <=> trioxidosulfanidosulfate(1-) + O-acetyl-L-serine zwitterion  (intracellular)
   Genes: HEAR2568 or MetaCyc_GJCA_2471_MONOMER

25. 3-Mercaptopyruvate:cyanide sulfurtransferase, EC 2.8.1.2
   pyruvate + trioxidosulfanidosulfate(1-) <=> 3-mercaptopyruvate + HSO(3)(-)  (intracellular)
   Genes: HEAR0273

26. 3-sulfolactate bisulfite-lyase, EC 4.4.1.24
   pyruvate + HSO(3)(-) <=> 3-sulfonatolactate(2-)  (intracellular)
   Genes: HEAR3336 or HEAR3337

27. O-acetyl-L-homoserine acetate-lyase (L-homocysteine forming), EC 2.5.1.49
   H(+) + thioredoxin + trioxidosulfanidosulfate(1-) + O-acetyl-L-homoserine zwitterion <=> homocysteine zwitterion + thioredoxin disulfide + acetate + HSO(3)(-)  (intracellular)
   Genes: HEAR1230 or HEAR1790

28. Trimethylaminoacetate:L-homosysteine S-methyltransferase, EC 2.1.1.5
   homocysteine zwitterion + betaine <=> N,N-dimethylglycine zwitterion + L-methionine zwitterion  (intracellular)
   Genes: HEAR0124 or HEAR2136

29. L-Methionine:oxygen oxidoreductase (deaminating), EC 1.4.3.2
   H2O + dioxygen + L-methionine zwitterion <=> NH4(+) + hydrogen peroxide + 4-methylthio-2-oxobutanoate  (intracellular)
   Genes: HEAR2244

30. L-Cystine L-Cysteine-lyase (deaminating), EC 4.4.1.1, 4.4.1.8
   H2O + L-cystine zwitterion <=> NH4(+) + pyruvate + 3-disulfanyl-L-alanine zwitterion  (intracellular)
   Genes: HEAR1919

31. L-Cysteine hydrogen-sulfide-lyase (deaminating; pyruvate-forming), EC 4.1.99.1, 4.4.1.1, 4.4.1.8
   H2O + L-cysteine zwitterion <=> H(+) + NH4(+) + pyruvate + hydrogen sulfide  (intracellular)
   Genes: HEAR1919

32. S-(5-deoxy-D-ribos-5-yl)-L-homocysteine homocysteine-lyase [(4S)-4,5-dihydroxypentan-2,3-dione-forming], EC 4.4.1.21
   homocysteine zwitterion + (S)-4,5-dihydroxypentane-2,3-dione <=> S-(5-deoxy-D-ribos-5-yl)-L-homocysteine zwitterion  (intracellular)

33. S-Adenosyl-L-homocysteine homocysteinylribohydrolase, EC 3.2.2.9
   adenine + S-(5-deoxy-D-ribos-5-yl)-L-homocysteine zwitterion <=> S-adenosyl-L-homocysteine + H2O  (intracellular)
   Genes: HEAR3422 or MetaCyc_GJCA_3311_MONOMER

34. O-Succinyl-L-homoserine succinate-lyase (adding cysteine), EC 2.5.1.48, 4.2.99.9
   H(+) + succinate(2-) + L-cystathionine dizwitterion <=> L-cysteine zwitterion + O-succinyl-L-homoserinate(1-)  (intracellular)
   Genes: MetaCyc_GJCA_1850_MONOMER

35. 5-Methylthio-5-deoxy-D-ribose-1-phosphate ketol-isomerase, EC 5.3.1.23
   S-methyl-5-thio-alpha-D-ribose 1-phosphate(2-) <=> S-methyl-5-thio-D-ribulose 1-phosphate(2-)  (intracellular)

Genes: HEAR1290, MetaCyc_GJCA_1244_MONOMER, MetaCyc_GJCA_2549_MONOMER, HEAR1218, MetaCyc_GJCA_1175_MONOMER, HEAR2150, MetaCyc_GJCA_2069_MONOMER, HEAR2244, HEAR3422, HEAR0760, HEAR2543, MetaCyc_GJCA_728_MONOMER, MetaCyc_GJCA_2447_MONOMER, HEAR0124, HEAR2136, MetaCyc_GJCA_121_MONOMER, HEAR1919, MetaCyc_GJCA_1850_MONOMER, MetaCyc_GJCA_2055_MONOMER, HEAR2952, MetaCyc_GJCA_2845_MONOMER, HEAR2950, MetaCyc_GJCA_2843_MONOMER, HEAR1841, MetaCyc_GJCA_1777_MONOMER, MetaCyc_GJCA_3311_MONOMER, HEAR2568, MetaCyc_GJCA_2471_MONOMER, HEAR0722, HEAR1279, MetaCyc_GJCA_690_MONOMER, MetaCyc_GJCA_1234_MONOMER, HEAR3336, HEAR3337, HEAR0273, HEAR0152, MetaCyc_GJCA_148_MONOMER, HEAR1230, HEAR1790, MetaCyc_GJCA_1726_MONOMER, HEAR3340, HEAR3341, MetaCyc_GJCA_996_MONOMER, MetaCyc_GJCA_1279_MONOMER, MetaCyc_GJCA_2718_MONOMER

Subsystem: Cysteine and methionine metabolism